One subsystem of bin_011 (David-Lee86/min-com-choc), a genome-scale metabolic model of an organism or community that the file does not name: 3 reactions and 4 genes.

1. Dihydrolipoamide S-acetyltransferase
   CoA + a [pyruvate dehydrogenase E2 protein] N6-S-acetyldihydrolipoyl-L-lysine => acetyl-CoA + a [pyruvate dehydrogenase E2 protein] N6-dihydrolipoyl-L-lysine  (cytosol)
   Genes: bin_011_contig30_18953_20227_+

2. RXN0-1132
   a [pyruvate dehydrogenase E2 protein] N6-dihydrolipoyl-L-lysine + NAD+ => a [pyruvate dehydrogenase E2 protein] N6-lipoyl-L-lysine + NADH + H+  (cytosol)
   Genes: bin_011_contig30_20234_21640_+

3. RXN0-1134
   pyruvate + a [pyruvate dehydrogenase E2 protein] N6-lipoyl-L-lysine + H+ => a [pyruvate dehydrogenase E2 protein] N6-S-acetyldihydrolipoyl-L-lysine + CO2  (cytosol)
   Genes: (bin_011_contig30_16866_17957_+) or (bin_011_contig30_17960_18937_+)

Subsystem: pyruvate decarboxylation to acetyl CoA